blankName (QuantitativeBiology/ai-hackathon-humangem): Folate metabolism
Organism: Homo sapiens
64 reactions and 18 genes.

reaction | equation | compartment | EC | gene rule | PMID
MAR03925: 5,6,7,8-tetrahydrobiopterin:NAD+ oxidoreductase | dihydrobiopterin + H+ + NADH <-> NAD+ + tetrahydrobiopterin | cytosol | 1.5.1.34 | QDPR | 7317032
MAR04654: dihydrofolate:NAD+ oxidoreductase | folate + NADH <-> dihydrofolate + NAD+ | cytosol | 1.5.1.3 | DHFR2 or DHFR | 15153070, 1631094, 6882460
MAR04332: 5,6,7,8-tetrahydrofolate:NAD+ oxidoreductase | dihydrofolate + H+ + NADH <-> NAD+ + THF | cytosol | 1.5.1.3 | DHFR2 or DHFR | 15153070, 1631094, 6882460
MAR03972 | formaldehyde + THF -> 5,10-methylene-THF + H2O | cytosol | - | - | -
MAR04442: 5,10-methylenetetrahydrofolate:NADP+ oxidoreductase | 5,10-methenyl-THF + NADPH <-> 5,10-methylene-THF + NADP+ | cytosol | 1.5.1.5 | MTHFD1 | 12937168, 14597174, 15033905, 16171773, 23838, 3053686, 8218174
MAR04446: 5-methyltetrahydrofolate:NADP+ oxidoreductase | 5,10-methylene-THF + 2 H+ + NADPH -> 5-methyl-THF + NADP+ | cytosol | 1.5.1.20 | MTHFR | 7920641
MAR04448: 5-methyltetrahydrofolate:NAD+ oxidoreductase | 5,10-methylene-THF + 2 H+ + NADH -> 5-methyl-THF + NAD+ | cytosol | 1.5.1.20 | MTHFR | 1119805, 2383427
MAR08144: 5,10-methylenetetrahydrofolate:NAD+ oxidoreductase | 5,10-methenyl-THF + NADH <-> 5,10-methylene-THF + NAD+ | cytosol | 1.5.1.5 | MTHFD1 | -
MAR04333: 5,6,7,8-tetrahydrofolate:NADP+ oxidoreductase | dihydrofolate + H+ + NADPH <-> NADP+ + THF | cytosol | 1.5.1.3 | DHFR2 or DHFR | 15153070, 16171773, 1631094, 6882460, 962851
MAR04338: Formate:tetrahydrofolate ligase (ADP-forming) | ATP + formate + THF -> 10-formyl-THF + ADP + Pi | cytosol | 3.5.4.9, 6.3.4.3 | MTHFD1 | 12024029, 16171773, 3053686
MAR04336: 10-formyltetrahydrofolate:NADP+ oxidoreductase | 10-formyl-THF + H2O + NADP+ -> CO2 + H+ + NADPH + THF | cytosol | 1.5.1.6 | ALDH1L2 or ALDH1L1 | 10204077, 12065246, 2733692, 3196754
MAR08108 | 4 ATP + 4 glutamate + THF -> 4 ADP + 4 H+ + pentaglutamyl-folate(THF) + 4 Pi | cytosol | 6.3.2.17 | FPGS | -
MAR08109 | ATP + glutamate + pentaglutamyl-folate(THF) -> ADP + H+ + hexaglutamyl-folate(THF) + Pi | cytosol | 6.3.2.17 | FPGS | -
MAR08110 | ATP + glutamate + hexaglutamyl-folate(THF) -> ADP + H+ + heptaglutamyl-folate(THF) + Pi | cytosol | 6.3.2.17 | FPGS | -
MAR04503: 5,10-Methenyltetrahydrofolate 5-hydrolase (decyclizing) | 10-formyl-THF + H+ <-> 5,10-methenyl-THF + H2O | cytosol | 3.5.4.9 | MTHFD1 | 12937168, 16171773, 3053686
MAR03929: 5-Formiminotetrahydrofolate ammonia-lyase (cyclizing) | 5,10-methenyl-THF + NH3 <-> 5-formiminotetrahydrofolate + H+ | cytosol | 4.3.1.4 | FTCD | 10673422, 10773664, 14697341, 15272307, 7050870
MAR07908: 10-Formyltetrahydrofolate:L-glutamate ligase (ADP-forming) | 10-formyl-THF + 4 ATP + 4 glutamate -> 10-formyl-THF-glu(5) + 4 ADP + 4 H+ + 4 Pi | cytosol | 6.3.2.17 | FPGS | -
MAR07910 | 10-formyl-THF-glu(5) + ATP + glutamate -> 10-formyl-THF-glu(6) + ADP + H+ + Pi | cytosol | 6.3.2.17 | FPGS | -
MAR07912 | 10-formyl-THF-glu(6) + ATP + glutamate -> 10-formyl-THF-glu(7) + ADP + H+ + Pi | cytosol | 6.3.2.17 | FPGS | -
MAR04655: dihydrofolate:NADP+ oxidoreductase | folate + NADPH <-> dihydrofolate + NADP+ | cytosol | 1.5.1.3 | DHFR2 or DHFR | 15153070, 16171773, 1631094, 4396284, 6882460, 962851
MAR08105 | 4 ATP + dihydrofolate + 4 glutamate -> 4 ADP + 4 H+ + pentaglutamyl-folate(DHF) + 4 Pi | cytosol | 6.3.2.17 | FPGS | -
MAR08106 | ATP + glutamate + pentaglutamyl-folate(DHF) -> ADP + H+ + hexaglutamyl-folate(DHF) + Pi | cytosol | 6.3.2.17 | FPGS | -
MAR08107 | ATP + glutamate + hexaglutamyl-folate(DHF) -> ADP + H+ + heptaglutamyl-folate(DHF) + Pi | cytosol | 6.3.2.17 | FPGS | -
MAR04656: dihydrofolate:NADP+ oxidoreductase | folate + NADPH -> dihydrofolate + NADP+ | mitochondria | 1.5.1.3 | DHFR2 or DHFR | 15153070, 16171773, 1631094, 4396284, 6882460, 962851
MAR04335: 5,6,7,8-tetrahydrofolate:NADP+ oxidoreductase | dihydrofolate + H+ + NADPH <-> NADP+ + THF | mitochondria | 1.5.1.3 | DHFR2 or DHFR | 15153070, 16171773, 1631094, 6882460, 962851
MAR04340: Formate:tetrahydrofolate ligase (ADP-forming) | ATP + formate + THF -> 10-formyl-THF + ADP + Pi | mitochondria | 3.5.4.9, 6.3.4.3 | MTHFD2 or MTHFD1L or MTHFD2L | 12024029, 16171773, 3053686
MAR04505: 5,10-Methenyltetrahydrofolate 5-hydrolase (decyclizing) | 10-formyl-THF + H+ <-> 5,10-methenyl-THF + H2O | mitochondria | 3.5.4.9 | MTHFD2 or MTHFD1L or MTHFD2L | 12937168, 16171773, 3053686
MAR04440: 5,10-methylenetetrahydrofolate:NAD+ oxidoreductase | 5,10-methenyl-THF + NADH <-> 5,10-methylene-THF + NAD+ | mitochondria | 1.5.1.15 | MTHFD2 or MTHFD2L | 12024029, 1392622, 16171773, 3258307, 8218174
MAR04444: 5,10-methylenetetrahydrofolate:NADP+ oxidoreductase | 5,10-methenyl-THF + NADPH <-> 5,10-methylene-THF + NADP+ | mitochondria | 1.5.1.5 | MTHFD2 or MTHFD1 or MTHFD1L | 12937168, 14597174, 15033905, 16171773, 23838, 3053686, 8218174
MAR04665 | 5,10-methenyl-THF + H2O -> 5-formyl-THF + H+ | mitochondria | 2.1.2.10 | SHMT2 | 11087421
MAR04666: 5-Formyltetrahydrofolate cyclo-ligase (ADP-forming) | 5-formyl-THF + ATP -> 5,10-methenyl-THF + ADP + Pi | mitochondria | 6.3.3.2 | MTHFS | 12207015, 12764149, 8522195
MAR07909: 10-Formyltetrahydrofolate:L-glutamate ligase (ADP-forming) | 10-formyl-THF + 4 ATP + 4 glutamate -> 10-formyl-THF-glu(5) + 4 ADP + 4 H+ + 4 Pi | mitochondria | 6.3.2.17 | FPGS | -
MAR07911 | 10-formyl-THF-glu(5) + ATP + glutamate -> 10-formyl-THF-glu(6) + ADP + H+ + Pi | mitochondria | 6.3.2.17 | FPGS | -
MAR07913 | 10-formyl-THF-glu(6) + ATP + glutamate -> 10-formyl-THF-glu(7) + ADP + H+ + Pi | mitochondria | 6.3.2.17 | FPGS | -
MAR08115 | 4 ATP + 4 glutamate + THF -> 4 ADP + 4 H+ + pentaglutamyl-folate(THF) + 4 Pi | mitochondria | 6.3.2.17 | FPGS | -
MAR08116 | ATP + glutamate + pentaglutamyl-folate(THF) -> ADP + H+ + hexaglutamyl-folate(THF) + Pi | mitochondria | 6.3.2.17 | FPGS | -
MAR08117 | ATP + glutamate + hexaglutamyl-folate(THF) -> ADP + H+ + heptaglutamyl-folate(THF) + Pi | mitochondria | 6.3.2.17 | FPGS | -
MAR08112 | 4 ATP + dihydrofolate + 4 glutamate -> 4 ADP + 4 H+ + pentaglutamyl-folate(DHF) + 4 Pi | mitochondria | 6.3.2.17 | FPGS | -
MAR08113 | ATP + glutamate + pentaglutamyl-folate(DHF) -> ADP + H+ + hexaglutamyl-folate(DHF) + Pi | mitochondria | 6.3.2.17 | FPGS | -
MAR08114 | ATP + glutamate + hexaglutamyl-folate(DHF) -> ADP + H+ + heptaglutamyl-folate(DHF) + Pi | mitochondria | 6.3.2.17 | FPGS | -
MAR09726: 5-Formyltetrahydrofolate:L-glutamate N-formiminotransferase | 5-formyl-THF + glutamate -> H+ + THF + N-formyl-L-glutamate | cytosol | 2.1.2.5 | FTCD | -
MAR07145: GTP 3',8-cyclase [(8S)-3',8-cyclo-7,8-dihydroguanosine 5'-triphosphate-forming] | GTP + H2O -> cPMP + PPi | cytosol | 4.1.99.18 | MOCS1 | -
MAR07146: thiocarboxylated molybdopterin synthase:cyclic pyranopterin phosphate sulfurtransferase | cPMP + 7 H+ + 8 NADPH + 2 PAPS -> 8 H2O + molybdopterin + 8 NADP+ + 2 PAP | cytosol | - | MOCS2 | -
MAR07147: ATP:molybdopterin adenylyltransferase | ATP + H+ + molybdopterin -> adenylated molybdopterin + PPi | cytosol | 2.7.7.75 | GPHN | -
MAR07922 | 10-formyl-THF-glu(7) + H2O -> 10-formyl-THF-glu(6) + glutamate | extracellular | 3.4.19.9 | GGH | -
MAR07921 | 10-formyl-THF-glu(6) + H2O -> 10-formyl-THF-glu(5) + glutamate | extracellular | 3.4.19.9 | GGH | -
MAR07920 | 10-formyl-THF-glu(5) + 4 H2O -> 10-formyl-THF + 4 glutamate | extracellular | 3.4.19.9 | GGH | -
MAR07925 | 10-formyl-THF-glu(7) + H2O -> 10-formyl-THF-glu(6) + glutamate | lysosome | 3.4.19.9 | GGH | -
MAR07919 | 10-formyl-THF-glu(6) + H2O -> 10-formyl-THF-glu(5) + glutamate | lysosome | 3.4.19.9 | GGH | -
MAR07916 | 10-formyl-THF-glu(5) + 4 H2O -> 10-formyl-THF + 4 glutamate | lysosome | 3.4.19.9 | GGH | -
MAR08139 | H2O + heptaglutamyl-folate(DHF) -> glutamate + hexaglutamyl-folate(DHF) | extracellular | 3.4.19.9 | GGH | -
MAR08135 | H2O + hexaglutamyl-folate(DHF) -> glutamate + pentaglutamyl-folate(DHF) | extracellular | 3.4.19.9 | GGH | -
MAR08129 | 4 H2O + pentaglutamyl-folate(DHF) -> dihydrofolate + 4 glutamate | extracellular | 3.4.19.9 | GGH | -
MAR08140 | H2O + heptaglutamyl-folate(DHF) -> glutamate + hexaglutamyl-folate(DHF) | lysosome | 3.4.19.9 | GGH | -
MAR08136 | H2O + hexaglutamyl-folate(DHF) -> glutamate + pentaglutamyl-folate(DHF) | lysosome | 3.4.19.9 | GGH | -
MAR08130 | 4 H2O + pentaglutamyl-folate(DHF) -> dihydrofolate + 4 glutamate | lysosome | 3.4.19.9 | GGH | -
MAR08141 | H2O + heptaglutamyl-folate(THF) -> glutamate + hexaglutamyl-folate(THF) | extracellular | 3.4.19.9 | GGH | -
MAR08137 | H2O + hexaglutamyl-folate(THF) -> glutamate + pentaglutamyl-folate(THF) | extracellular | 3.4.19.9 | GGH | -
MAR08132: tetrahydropteroyl-poly-gamma-glutamate gamma-glutamylhydrolase | 4 H2O + pentaglutamyl-folate(THF) -> 4 glutamate + THF | extracellular | 3.4.19.9 | GGH | -
MAR08142 | H2O + heptaglutamyl-folate(THF) -> glutamate + hexaglutamyl-folate(THF) | lysosome | 3.4.19.9 | GGH | -
MAR08138 | H2O + hexaglutamyl-folate(THF) -> glutamate + pentaglutamyl-folate(THF) | lysosome | 3.4.19.9 | GGH | -
MAR08133: tetrahydropteroyl-poly-gamma-glutamate gamma-glutamylhydrolase | 4 H2O + pentaglutamyl-folate(THF) -> 4 glutamate + THF | lysosome | 3.4.19.9 | GGH | -
MAR08143: 5-Formyltetrahydrofolate cyclo-ligase (ADP-forming) | 5-formyl-THF + ATP -> 5,10-methenyl-THF + ADP + Pi | cytosol | 6.3.3.2 | MTHFS | -
MAR08758: formate:NAD+ oxidoreductase | formate + NAD+ -> CO2 + NADH | cytosol | 1.5.1.6 | ALDH1L2 or ALDH1L1 | -